Metabolic pathways - Chlamydia psittaci RD1 (part 2 of 3)
KEGG pathway chr01100
Organism: Chlamydia psittaci RD1 (Prokaryotes > Bacteria > Chlamydiota > Chlamydia)
Derived from the reference map by orthology, which does not show that the pathway is active here.

[Riboflavin biosynthesis, plants and bacteria, GTP => riboflavin/FMN/FAD (module M00125, partly present)]
(5) New starting compound: D-Ribulose 5-phosphate <=> L-3,4-Dihydroxybutan-2-one 4-phosphate. D-Ribulose 5-phosphate <=> L-3,4-Dihydroxybutan-2-one 4-phosphate + Formate (R07281, EC 4.1.99.12). Catalysed by 3,4-dihydroxy 2-butanone 4-phosphate synthase / GTP cyclohydrolase II: ribA.
(6) 5-Amino-6-(1-D-ribitylamino)uracil + L-3,4-Dihydroxybutan-2-one 4-phosphate <=> 6,7-Dimethyl-8-(D-ribityl)lumazine. 5-Amino-6-(1-D-ribitylamino)uracil + L-3,4-Dihydroxybutan-2-one 4-phosphate <=> 6,7-Dimethyl-8-(D-ribityl)lumazine + 2 H2O + Orthophosphate (R04457, EC 2.5.1.78). Catalysed by 6,7-dimethyl-8-ribityllumazine synthase: ribH (Cpsi_8791).
(7) 6,7-Dimethyl-8-(D-ribityl)lumazine <=> Riboflavin. 2 6,7-Dimethyl-8-(D-ribityl)lumazine <=> Riboflavin + 5-Amino-6-(1-D-ribitylamino)uracil (R00066, EC 2.5.1.9). Catalysed by riboflavin synthase: ribC (Cpsi_2261).
(8) Riboflavin <=> FMN. ATP + Riboflavin <=> ADP + FMN (R00549, EC 2.7.1.26). Catalysed by riboflavin kinase / FMN adenylyltransferase: ribF (Cpsi_4541).
(9) FMN <=> FAD. ATP + FMN <=> Diphosphate + FAD (R00161, EC 2.7.7.2). Catalysed by riboflavin kinase / FMN adenylyltransferase: ribF.

[KDO2-lipid A biosynthesis, Raetz pathway, LpxL-LpxM type (module M00060, partly present)]
(1) UDP-N-acetyl-alpha-D-glucosamine <=> UDP-3-O-(3-hydroxytetradecanoyl)-N-acetylglucosamine. (3R)-3-Hydroxytetradecanoyl-[acyl-carrier protein] + UDP-N-acetyl-alpha-D-glucosamine <=> Acyl-carrier protein + UDP-3-O-(3-hydroxytetradecanoyl)-N-acetylglucosamine (R04567, EC 2.3.1.129). Catalysed by UDP-N-acetylglucosamine acyltransferase: lpxA (Cpsi_1011).
(2) UDP-3-O-(3-hydroxytetradecanoyl)-N-acetylglucosamine <=> UDP-3-O-(3-hydroxytetradecanoyl)-D-glucosamine. UDP-3-O-(3-hydroxytetradecanoyl)-N-acetylglucosamine + H2O <=> UDP-3-O-(3-hydroxytetradecanoyl)-D-glucosamine + Acetate (R04587, EC 3.5.1.108). Catalysed by UDP-3-O-[3-hydroxymyristoyl] N-acetylglucosamine deacetylase: lpxC (Cpsi_0991).
(3) UDP-3-O-(3-hydroxytetradecanoyl)-D-glucosamine <=> UDP-2,3-bis(3-hydroxytetradecanoyl)glucosamine. UDP-3-O-(3-hydroxytetradecanoyl)-D-glucosamine + (3R)-3-Hydroxytetradecanoyl-[acyl-carrier protein] <=> UDP-2,3-bis(3-hydroxytetradecanoyl)glucosamine + Acyl-carrier protein (R04550, EC 2.3.1.191). Catalysed by UDP-3-O-[3-hydroxymyristoyl] glucosamine N-acyltransferase: lpxD (Cpsi_4721).
(4) UDP-2,3-bis(3-hydroxytetradecanoyl)glucosamine <=> Lipid X. Reaction R04549. No gene is listed for this step.
(5) UDP-2,3-bis(3-hydroxytetradecanoyl)glucosamine + Lipid X <=> Lipid A disaccharide. UDP-2,3-bis(3-hydroxytetradecanoyl)glucosamine + Lipid X <=> UDP + Lipid A disaccharide (R04606, EC 2.4.1.182). Catalysed by lipid-A-disaccharide synthase: Cpsi_7791.
(6) Lipid A disaccharide <=> 2,3,2'3'-Tetrakis(3-hydroxytetradecanoyl)-D-glucosaminyl-1,6-beta-D-glucosamine 1,4'-bisphosphate. ATP + Lipid A disaccharide <=> ADP + 2,3,2'3'-Tetrakis(3-hydroxytetradecanoyl)-D-glucosaminyl-1,6-beta-D-glucosamine 1,4'-bisphosphate (R04657, EC 2.7.1.130). Catalysed by tetraacyldisaccharide 4'-kinase: Cpsi_2291.
(7) 2,3,2'3'-Tetrakis(3-hydroxytetradecanoyl)-D-glucosaminyl-1,6-beta-D-glucosamine 1,4'-bisphosphate <=> 3-Deoxy-D-manno-octulosonyl-lipid IV(A). 2,3,2'3'-Tetrakis(3-hydroxytetradecanoyl)-D-glucosaminyl-1,6-beta-D-glucosamine 1,4'-bisphosphate + CMP-3-deoxy-D-manno-octulosonate <=> 3-Deoxy-D-manno-octulosonyl-lipid IV(A) + CMP (R04658, EC 2.4.99.12). Catalysed by 3-deoxy-D-manno-octulosonic-acid transferase: gseA (Cpsi_5981).
(8) 3-Deoxy-D-manno-octulosonyl-lipid IV(A) <=> KDO2-lipid IVA. 3-Deoxy-D-manno-octulosonyl-lipid IV(A) + CMP-3-deoxy-D-manno-octulosonate <=> KDO2-lipid IVA + CMP (R05074, EC 2.4.99.13). Catalysed by 3-deoxy-D-manno-octulosonic-acid transferase: gseA.
(9) KDO2-lipid IVA <=> Lauroyl-KDO2-lipid IV(A). Dodecanoyl-[acyl-carrier protein] + KDO2-lipid IVA <=> Lauroyl-KDO2-lipid IV(A) + Acyl-carrier protein (R05146, EC 2.3.1.241). Catalysed by Kdo2-lipid IVA lauroyltransferase/acyltransferase: Cpsi_6581.
(10) Lauroyl-KDO2-lipid IV(A) <=> KDO2-lipid A. Reaction R05075. No gene is listed for this step.

[Gluconeogenesis, oxaloacetate => fructose-6P (module M00003, partly present)]
(1) Oxaloacetate <=> Phosphoenolpyruvate. GTP + Oxaloacetate <=> GDP + Phosphoenolpyruvate + CO2 (R00431, EC 4.1.1.32). Catalysed by phosphoenolpyruvate carboxykinase (GTP): Cpsi_9011. Alternatively: ITP + Oxaloacetate <=> IDP + Phosphoenolpyruvate + CO2 (R00726, EC 4.1.1.32). Catalysed by phosphoenolpyruvate carboxykinase (GTP): Cpsi_9011.
(2) Phosphoenolpyruvate <=> 2-Phospho-D-glycerate. Reaction R00658 (eno), as in step 5 of module M00002.
(3) 2-Phospho-D-glycerate <=> 3-Phospho-D-glycerate. Reaction R01518 (Cpsi_8891), as in step 4 of module M00002.
(4) 3-Phospho-D-glycerate <=> 3-Phospho-D-glyceroyl phosphate. Reaction R01512 (pgk), as in step 3 of module M00002.
(5) 3-Phospho-D-glyceroyl phosphate <=> D-Glyceraldehyde 3-phosphate. Reaction R01061 (gapA), as in step 2 of module M00002.
(6) D-Glyceraldehyde 3-phosphate <=> Glycerone phosphate. Reaction R01015 (tpiA), as in step 1 of module M00002.
(7) Glycerone phosphate + D-Glyceraldehyde 3-phosphate <=> D-Fructose 1,6-bisphosphate. Reaction R01068 (fbaB), as in step 5 of module M00165.
(8) D-Fructose 1,6-bisphosphate <=> D-Fructose 6-phosphate. Reaction R00762. No gene is listed for this step.

[C5 isoprenoid biosynthesis, non-mevalonate pathway (module M00096, partly present)]
(1) D-Glyceraldehyde 3-phosphate + Pyruvate <=> 1-Deoxy-D-xylulose 5-phosphate. Pyruvate + D-Glyceraldehyde 3-phosphate <=> 1-Deoxy-D-xylulose 5-phosphate + CO2 (R05636, EC 2.2.1.7). Catalysed by 1-deoxy-D-xylulose-5-phosphate synthase: dxs (Cpsi_3091).
(2) 1-Deoxy-D-xylulose 5-phosphate <=> 2-C-Methyl-D-erythritol 4-phosphate. 2-C-Methyl-D-erythritol 4-phosphate + NADP+ <=> 1-Deoxy-D-xylulose 5-phosphate + NADPH + H+ (R05688, EC 1.1.1.267). Catalysed by 1-deoxy-D-xylulose-5-phosphate reductoisomerase: dxr (Cpsi_4331).
(3) 2-C-Methyl-D-erythritol 4-phosphate <=> 4-(Cytidine 5'-diphospho)-2-C-methyl-D-erythritol. 2-C-Methyl-D-erythritol 4-phosphate + CTP <=> 4-(Cytidine 5'-diphospho)-2-C-methyl-D-erythritol + Diphosphate (R05633, EC 2.7.7.60). Catalysed by 2-C-methyl-D-erythritol 4-phosphate cytidylyltransferase: ispD (Cpsi_1761).
(4) 4-(Cytidine 5'-diphospho)-2-C-methyl-D-erythritol <=> 2-Phospho-4-(cytidine 5'-diphospho)-2-C-methyl-D-erythritol. 4-(Cytidine 5'-diphospho)-2-C-methyl-D-erythritol + ATP <=> 2-Phospho-4-(cytidine 5'-diphospho)-2-C-methyl-D-erythritol + ADP (R05634, EC 2.7.1.148). Catalysed by 4-diphosphocytidyl-2-C-methyl-D-erythritol kinase: Cpsi_7991.
(5) 2-Phospho-4-(cytidine 5'-diphospho)-2-C-methyl-D-erythritol <=> 2-C-Methyl-D-erythritol 2,4-cyclodiphosphate. 2-Phospho-4-(cytidine 5'-diphospho)-2-C-methyl-D-erythritol <=> 2-C-Methyl-D-erythritol 2,4-cyclodiphosphate + CMP (R05637, EC 4.6.1.12). Catalysed by 2-C-methyl-D-erythritol 2,4-cyclodiphosphate synthase: Cpsi_2071.
(6) 2-C-Methyl-D-erythritol 2,4-cyclodiphosphate <=> 1-Hydroxy-2-methyl-2-butenyl 4-diphosphate. 2-C-Methyl-D-erythritol 2,4-cyclodiphosphate + 2 Reduced ferredoxin <=> 1-Hydroxy-2-methyl-2-butenyl 4-diphosphate + H2O + 2 Oxidized ferredoxin (R08689, EC 1.17.7.1). Catalysed by (E)-4-hydroxy-3-methylbut-2-enyl-diphosphate synthase: Cpsi_4151. Alternatively: 1-Hydroxy-2-methyl-2-butenyl 4-diphosphate + H2O + Oxidized flavodoxin <=> 2-C-Methyl-D-erythritol 2,4-cyclodiphosphate + Reduced flavodoxin (R10859, EC 1.17.7.3). Catalysed by (E)-4-hydroxy-3-methylbut-2-enyl-diphosphate synthase: Cpsi_4151.
(7) 1-Hydroxy-2-methyl-2-butenyl 4-diphosphate <=> Isopentenyl diphosphate. 1-Hydroxy-2-methyl-2-butenyl 4-diphosphate + 2 Reduced ferredoxin + 2 H+ <=> Isopentenyl diphosphate + 2 Oxidized ferredoxin + H2O (R05884, EC 1.17.7.4). Catalysed by 4-hydroxy-3-methylbut-2-en-1-yl diphosphate reductase: ispH (Cpsi_7291).
(8) Isopentenyl diphosphate <=> Dimethylallyl diphosphate. Reaction R01123. No gene is listed for this step.

[Pimeloyl-ACP biosynthesis, BioC-BioH pathway, malonyl-ACP => pimeloyl-ACP (module M00572, partly present)]
(1) Malonyl-[acyl-carrier protein] <=> Malonyl-[acp] methyl ester. Reaction R09543. No gene is listed for this step.
(2) Malonyl-[acp] methyl ester <=> 3-Ketoglutaryl-[acp] methyl ester. Malonyl-[acp] methyl ester + Malonyl-[acyl-carrier protein] <=> 3-Ketoglutaryl-[acp] methyl ester + CO2 + Acyl-carrier protein (R10115, EC 2.3.1.179). Catalysed by 3-oxoacyl-[acyl-carrier-protein] synthase II: fabF.
(3) 3-Ketoglutaryl-[acp] methyl ester <=> 3-Hydroxyglutaryl-[acp] methyl ester. 3-Ketoglutaryl-[acp] methyl ester + NADPH + H+ <=> 3-Hydroxyglutaryl-[acp] methyl ester + NADP+ (R10116, EC 1.1.1.100). Catalysed by 3-oxoacyl-[acyl-carrier protein] reductase: fabG, Cpsi_7011.
(4) 3-Hydroxyglutaryl-[acp] methyl ester <=> Enoylglutaryl-[acp] methyl ester. 3-Hydroxyglutaryl-[acp] methyl ester <=> Enoylglutaryl-[acp] methyl ester + H2O (R10117, EC 4.2.1.59). Catalysed by 3-hydroxyacyl-[acyl-carrier-protein] dehydratase: fabZ.
(5) Enoylglutaryl-[acp] methyl ester <=> Glutaryl-[acp] methyl ester. Enoylglutaryl-[acp] methyl ester + NADPH + H+ <=> Glutaryl-[acp] methyl ester + NADP+ (R10118, EC 1.3.1.10). Catalysed by enoyl-[acyl-carrier protein] reductase I: Cpsi_3811.
(6) Glutaryl-[acp] methyl ester <=> 3-Ketopimeloyl-[acp] methyl ester. Glutaryl-[acp] methyl ester + Malonyl-[acyl-carrier protein] <=> 3-Ketopimeloyl-[acp] methyl ester + CO2 + Acyl-carrier protein (R10119, EC 2.3.1.179). Catalysed by 3-oxoacyl-[acyl-carrier-protein] synthase II: fabF.
(7) 3-Ketopimeloyl-[acp] methyl ester <=> 3-Hydroxypimeloyl-[acp] methyl ester. 3-Ketopimeloyl-[acp] methyl ester + NADPH + H+ <=> 3-Hydroxypimeloyl-[acp] methyl ester + NADP+ (R10120, EC 1.1.1.100). Catalysed by 3-oxoacyl-[acyl-carrier protein] reductase: fabG, Cpsi_7011.
(8) 3-Hydroxypimeloyl-[acp] methyl ester <=> Enoylpimeloyl-[acp] methyl ester. 3-Hydroxypimeloyl-[acp] methyl ester <=> Enoylpimeloyl-[acp] methyl ester + H2O (R10121, EC 4.2.1.59). Catalysed by 3-hydroxyacyl-[acyl-carrier-protein] dehydratase: fabZ.
(9) Enoylpimeloyl-[acp] methyl ester <=> Pimeloyl-[acyl-carrier protein] methyl ester. Enoylpimeloyl-[acp] methyl ester + NADPH + H+ <=> Pimeloyl-[acyl-carrier protein] methyl ester + NADP+ (R10122, EC 1.3.1.10). Catalysed by enoyl-[acyl-carrier protein] reductase I: Cpsi_3811.
(10) Pimeloyl-[acyl-carrier protein] methyl ester <=> Pimeloyl-[acyl-carrier protein]. Reaction R09725. No gene is listed for this step.

[Tetrahydrofolate biosynthesis, mediated by ribA and trpF, GTP => THF (module M00840, partly present)]
(1) GTP <=> 2,5-Diamino-6-(5-phospho-D-ribosylamino)pyrimidin-4(3H)-one. Reaction R00425 (ribA), as in step 1 of module M00125.
(2) 2,5-Diamino-6-(5-phospho-D-ribosylamino)pyrimidin-4(3H)-one <=> Dihydroneopterin phosphate. Reaction R11072. No gene is listed for this step.
(3) Dihydroneopterin phosphate <=> 7,8-Dihydroneopterin. Reaction R04621. No gene is listed for this step.
(4) 7,8-Dihydroneopterin <=> 6-(Hydroxymethyl)-7,8-dihydropterin. 7,8-Dihydroneopterin <=> Glycolaldehyde + 6-(Hydroxymethyl)-7,8-dihydropterin (R03504, EC 4.1.2.25). Catalysed by 7,8-dihydroneopterin aldolase/epimerase/oxygenase: folB (Cpsi_9861).
(5) 6-(Hydroxymethyl)-7,8-dihydropterin <=> 6-Hydroxymethyl-7,8-dihydropterin diphosphate. ATP + 6-(Hydroxymethyl)-7,8-dihydropterin <=> AMP + 6-Hydroxymethyl-7,8-dihydropterin diphosphate (R03503, EC 2.7.6.3). Catalysed by 2-amino-4-hydroxy-6-hydroxymethyldihydropteridine diphosphokinase / dihydropteroate synthase: folKP (Cpsi_9851).
(6) From the product of step 4: 6-(Hydroxymethyl)-7,8-dihydropterin <=> Dihydropteroate. 6-(Hydroxymethyl)-7,8-dihydropterin + 4-Aminobenzoate <=> Dihydropteroate + H2O (R03066, EC 2.5.1.15). Catalysed by 2-amino-4-hydroxy-6-hydroxymethyldihydropteridine diphosphokinase / dihydropteroate synthase: folKP.
(7) From the product of step 5: 6-Hydroxymethyl-7,8-dihydropterin diphosphate <=> Dihydropteroate. 6-Hydroxymethyl-7,8-dihydropterin diphosphate + 4-Aminobenzoate <=> Diphosphate + Dihydropteroate (R03067, EC 2.5.1.15). Catalysed by 2-amino-4-hydroxy-6-hydroxymethyldihydropteridine diphosphokinase / dihydropteroate synthase: folKP.
(8) Dihydropteroate <=> Dihydrofolate. ATP + Dihydropteroate + L-Glutamate <=> ADP + Orthophosphate + Dihydrofolate (R02237, EC 6.3.2.12, 6.3.2.17). Catalysed by dihydrofolate synthase / folylpolyglutamate synthase: Cpsi_9831.
(9) Dihydrofolate <=> Tetrahydrofolate. Tetrahydrofolate + NAD+ <=> Dihydrofolate + NADH + H+ (R00936, EC 1.5.1.3). Catalysed by dihydrofolate reductase: folA (Cpsi_9841). Alternatively: Tetrahydrofolate + NADP+ <=> Dihydrofolate + NADPH + H+ (R00939, EC 1.5.1.3). Catalysed by dihydrofolate reductase: folA.

[Heme biosynthesis, bacteria, glutamyl-tRNA => coproporphyrin III => heme (module M00926, partly present)]
(1) L-Glutamyl-tRNA(Glu) <=> (S)-4-Amino-5-oxopentanoate. Reaction R04109 (Cpsi_0351), as in step 2 of module M00121.
(2) (S)-4-Amino-5-oxopentanoate <=> 5-Aminolevulinate. Reaction R02272 (hemL), as in step 3 of module M00121.
(3) 5-Aminolevulinate <=> Porphobilinogen. Reaction R00036 (hemB), as in step 4 of module M00121.
(4) Porphobilinogen <=> Hydroxymethylbilane. Reaction R00084 (Cpsi_3361), as in step 5 of module M00121.
(5) Hydroxymethylbilane <=> Uroporphyrinogen III. Reaction R03165 (Cpsi_2361), as in step 6 of module M00121.
(6) Uroporphyrinogen III <=> Coproporphyrinogen III. Reaction R03197 (Cpsi_8601), as in step 7 of module M00121.
(7) Coproporphyrinogen III <=> Coproporphyrin III. Coproporphyrinogen III + 3 Oxygen <=> Coproporphyrin III + 3 Hydrogen peroxide (R04178, EC 1.3.3.15). Catalysed by protoporphyrinogen/coproporphyrinogen III oxidase: Cpsi_8621.
(8) Coproporphyrin III <=> Fe-coproporphyrin III. Fe-coproporphyrin III + 2 H+ <=> Coproporphyrin III + Fe2+ (R11329, EC 4.99.1.9). Catalysed by protoporphyrin/coproporphyrin ferrochelatase: hemH.
(9) Fe-coproporphyrin III <=> Heme. Reaction R11522. No gene is listed for this step.

[Lysine biosynthesis, DAP aminotransferase pathway, aspartate => lysine (module M00527, partly present)]
(1) L-Aspartate <=> 4-Phospho-L-aspartate. ATP + L-Aspartate <=> ADP + 4-Phospho-L-aspartate (R00480, EC 2.7.2.4). Catalysed by aspartate kinase: lysC (Cpsi_6951).
(2) 4-Phospho-L-aspartate <=> L-Aspartate 4-semialdehyde. L-Aspartate 4-semialdehyde + Orthophosphate + NADP+ <=> 4-Phospho-L-aspartate + NADPH + H+ (R02291, EC 1.2.1.11). Catalysed by aspartate-semialdehyde dehydrogenase: asd (Cpsi_6961).
(3) L-Aspartate 4-semialdehyde <=> (2S,4S)-4-Hydroxy-2,3,4,5-tetrahydrodipicolinate. L-Aspartate 4-semialdehyde + Pyruvate <=> (2S,4S)-4-Hydroxy-2,3,4,5-tetrahydrodipicolinate + H2O (R10147, EC 4.3.3.7). Catalysed by 4-hydroxy-tetrahydrodipicolinate synthase: dapA (Cpsi_6941).
(4) (2S,4S)-4-Hydroxy-2,3,4,5-tetrahydrodipicolinate <=> 2,3,4,5-Tetrahydrodipicolinate. 2,3,4,5-Tetrahydrodipicolinate + NAD+ + H2O <=> (2S,4S)-4-Hydroxy-2,3,4,5-tetrahydrodipicolinate + NADH + H+ (R04198, EC 1.17.1.8). Catalysed by 4-hydroxy-tetrahydrodipicolinate reductase: dapB (Cpsi_6971). Alternatively: 2,3,4,5-Tetrahydrodipicolinate + NADP+ + H2O <=> (2S,4S)-4-Hydroxy-2,3,4,5-tetrahydrodipicolinate + NADPH + H+ (R04199, EC 1.17.1.8). Catalysed by 4-hydroxy-tetrahydrodipicolinate reductase: dapB.
(5) 2,3,4,5-Tetrahydrodipicolinate <=> LL-2,6-Diaminoheptanedioate. LL-2,6-Diaminoheptanedioate + 2-Oxoglutarate <=> 2,3,4,5-Tetrahydrodipicolinate + L-Glutamate + H2O (R07613, EC 2.6.1.83). Catalysed by LL-diaminopimelate aminotransferase: Cpsi_2611.
(6) LL-2,6-Diaminoheptanedioate <=> meso-2,6-Diaminoheptanedioate (R02735, EC 5.1.1.7). Catalysed by diaminopimelate epimerase: Cpsi_2391.
(7) meso-2,6-Diaminoheptanedioate <=> L-Lysine. Reaction R00451. No gene is listed for this step.

[Shikimate pathway, phosphoenolpyruvate + erythrose-4P => chorismate (module M00022, partly present)]
(1) Phosphoenolpyruvate + D-Erythrose 4-phosphate <=> 2-Dehydro-3-deoxy-D-arabino-heptonate 7-phosphate. Reaction R01826. No gene is listed for this step.
(2) 2-Dehydro-3-deoxy-D-arabino-heptonate 7-phosphate <=> 3-Dehydroquinate. 2-Dehydro-3-deoxy-D-arabino-heptonate 7-phosphate <=> 3-Dehydroquinate + Orthophosphate (R03083, EC 4.2.3.4). Catalysed by 3-dehydroquinate synthase: aroB (Cpsi_7101).
(3) 3-Dehydroquinate <=> 3-Dehydroshikimate. 3-Dehydroquinate <=> 3-Dehydroshikimate + H2O (R03084, EC 4.2.1.10). Catalysed by 3-dehydroquinate dehydratase / shikimate dehydrogenase: aroE (Cpsi_7111).
(4) 3-Dehydroshikimate <=> Shikimate. Shikimate + NADP+ <=> 3-Dehydroshikimate + NADPH + H+ (R02413, EC 1.1.1.25). Catalysed by 3-dehydroquinate dehydratase / shikimate dehydrogenase: aroE.
(5) Shikimate <=> Shikimate 3-phosphate. ATP + Shikimate <=> ADP + Shikimate 3-phosphate (R02412, EC 2.7.1.71). Catalysed by shikimate kinase: aroM (Cpsi_7081).
(6) Shikimate 3-phosphate <=> 5-O-(1-Carboxyvinyl)-3-phosphoshikimate. Phosphoenolpyruvate + Shikimate 3-phosphate <=> Orthophosphate + 5-O-(1-Carboxyvinyl)-3-phosphoshikimate (R03460, EC 2.5.1.19). Catalysed by 3-phosphoshikimate 1-carboxyvinyltransferase: aroA (Cpsi_7071).
(7) 5-O-(1-Carboxyvinyl)-3-phosphoshikimate <=> Chorismate. 5-O-(1-Carboxyvinyl)-3-phosphoshikimate <=> Chorismate + Orthophosphate (R01714, EC 4.2.3.5). Catalysed by chorismate synthase: aroC (Cpsi_7091).

[Pyrimidine deoxyribonucleotide biosynthesis, UDP => dTTP (module M00938, partly present)]
(1) UDP <=> dUDP. Reaction R02018 (Cpsi_7651, Cpsi_7641), as in step 7 of module M00053.
(2) dUDP <=> dUTP. Reaction R02331 (ndk), as in step 8 of module M00053.
(3) dUTP <=> dUMP. dUTP + H2O <=> dUMP + Diphosphate (R02100, EC 3.6.1.23). Catalysed by dUTP diphosphatase: dut (Cpsi_3431).
(4) dUMP <=> dTMP. Reaction R02101 or R06613. No gene is listed for this step.
(5) dTMP <=> dTDP. ATP + dTMP <=> ADP + dTDP (R02094, EC 2.7.4.9). Catalysed by dTMP kinase: Cpsi_5001.
(6) dTDP <=> dTTP. ATP + dTDP <=> ADP + dTTP (R02093, EC 2.7.4.6). Catalysed by nucleoside-diphosphate kinase: ndk.

[Adenine ribonucleotide degradation, AMP => Urate (module M00958, partly present)]
(1) AMP <=> IMP. Reaction R00181. No gene is listed for this step.
(2) IMP <=> Inosine. IMP + H2O <=> Inosine + Orthophosphate (R01126, EC 3.1.3.5). Catalysed by 5'/3'-nucleotidase: Cpsi_5121.
(3) From the substrate of step 1: AMP <=> Adenosine. AMP + H2O <=> Adenosine + Orthophosphate (R00183, EC 3.1.3.5). Catalysed by 5'/3'-nucleotidase: Cpsi_5121.
(4) Adenosine <=> Inosine. Adenosine + H2O <=> Inosine + Ammonia (R01560, EC 3.5.4.4). Catalysed by purine-nucleoside/S-methyl-5'-thioadenosine phosphorylase / adenosine deaminase: Cpsi_4141.
(5) Inosine <=> Hypoxanthine. Inosine + Orthophosphate <=> Hypoxanthine + alpha-D-Ribose 1-phosphate (R01863, EC 2.4.2.1). Catalysed by purine-nucleoside/S-methyl-5'-thioadenosine phosphorylase / adenosine deaminase: Cpsi_4141.
(6) Hypoxanthine <=> Xanthine. Reaction R01768 or R01769. No gene is listed for this step.
(7) Xanthine <=> Urate. Reaction R02103 or R02107. No gene is listed for this step.

[C10-C20 isoprenoid biosynthesis, bacteria (module M00364, partly present)]
(1) Dimethylallyl diphosphate + Isopentenyl diphosphate <=> Geranyl diphosphate. Dimethylallyl diphosphate + Isopentenyl diphosphate <=> Diphosphate + Geranyl diphosphate (R01658, EC 2.5.1.1). Catalysed by geranylgeranyl diphosphate synthase, type II: ispA (Cpsi_9951).
(2) Geranyl diphosphate + Isopentenyl diphosphate <=> trans,trans-Farnesyl diphosphate. Geranyl diphosphate + Isopentenyl diphosphate <=> Diphosphate + trans,trans-Farnesyl diphosphate (R02003, EC 2.5.1.10). Catalysed by geranylgeranyl diphosphate synthase, type II: ispA.
(3) trans,trans-Farnesyl diphosphate + Isopentenyl diphosphate <=> Geranylgeranyl diphosphate. trans,trans-Farnesyl diphosphate + Isopentenyl diphosphate <=> Diphosphate + Geranylgeranyl diphosphate (R02061, EC 2.5.1.29). Catalysed by geranylgeranyl diphosphate synthase, type II: ispA.

[CMP-KDO biosynthesis, ribulose-5P => CMP-KDO (module M00063, partly present)]
(1) D-Ribulose 5-phosphate <=> D-Arabinose 5-phosphate. D-Arabinose 5-phosphate <=> D-Ribulose 5-phosphate (R01530, EC 5.3.1.13). Catalysed by arabinose-5-phosphate isomerase: Cpsi_2321.
(2) D-Arabinose 5-phosphate <=> 3-Deoxy-D-manno-octulosonate 8-phosphate. 3-Deoxy-D-manno-octulosonate 8-phosphate + Orthophosphate <=> Phosphoenolpyruvate + D-Arabinose 5-phosphate + H2O (R03254, EC 2.5.1.55). Catalysed by 2-dehydro-3-deoxyphosphooctonate aldolase (KDO 8-P synthase): kdsA (Cpsi_0271).
(3) 3-Deoxy-D-manno-octulosonate 8-phosphate <=> 3-Deoxy-D-manno-octulosonate. Reaction R03350. No gene is listed for this step.
(4) 3-Deoxy-D-manno-octulosonate <=> CMP-3-deoxy-D-manno-octulosonate. CTP + 3-Deoxy-D-manno-octulosonate <=> Diphosphate + CMP-3-deoxy-D-manno-octulosonate (R03351, EC 2.7.7.38). Catalysed by 3-deoxy-manno-octulosonate cytidylyltransferase (CMP-KDO synthetase): Cpsi_5811.

[C1-unit interconversion, prokaryotes (module M00140, partly present)]
(1) Tetrahydrofolate <=> 5,10-Methylenetetrahydrofolate. 5,10-Methylenetetrahydrofolate + Glycine + H2O <=> Tetrahydrofolate + L-Serine (R00945, EC 2.1.2.1). Catalysed by glycine hydroxymethyltransferase: glyA (Cpsi_2371).
(2) 5,10-Methylenetetrahydrofolate <=> 5,10-Methenyltetrahydrofolate. 5,10-Methylenetetrahydrofolate + NADP+ <=> 5,10-Methenyltetrahydrofolate + NADPH (R01220, EC 1.5.1.5). Catalysed by methylenetetrahydrofolate dehydrogenase (NADP+) / methenyltetrahydrofolate cyclohydrolase: Cpsi_4401.
(3) 5,10-Methenyltetrahydrofolate <=> 10-Formyltetrahydrofolate. 5,10-Methenyltetrahydrofolate + H2O <=> 10-Formyltetrahydrofolate + H+ (R01655, EC 3.5.4.9). Catalysed by methylenetetrahydrofolate dehydrogenase (NADP+) / methenyltetrahydrofolate cyclohydrolase: Cpsi_4401.
(4) 10-Formyltetrahydrofolate <=> Tetrahydrofolate. Reaction R00943. No gene is listed for this step.

[Adenine ribonucleotide biosynthesis, IMP => ADP,ATP (module M00049, partly present)]
(1) IMP <=> N6-(1,2-Dicarboxyethyl)-AMP. Reaction R01135. No gene is listed for this step.
(2) N6-(1,2-Dicarboxyethyl)-AMP <=> AMP. Reaction R01083. No gene is listed for this step.
(3) AMP <=> ADP. ATP + AMP <=> 2 ADP (R00127, EC 2.7.4.3). Catalysed by adenylate kinase: adk (Cpsi_5281), Cpsi_7351.
(4) ADP <=> ATP. ATP + NDP <=> ADP + Nucleoside triphosphate (R00331, EC 2.7.4.6). Catalysed by nucleoside-diphosphate kinase: ndk.

[Triacylglycerol biosynthesis (module M00089, partly present)]
(1) sn-Glycerol 3-phosphate <=> 1-Acyl-sn-glycerol 3-phosphate. sn-Glycerol 3-phosphate + Acyl-CoA <=> 1-Acyl-sn-glycerol 3-phosphate + CoA (R00851, EC 2.3.1.15). Catalysed by glycerol-3-phosphate O-acyltransferase: Cpsi_7961.
(2) 1-Acyl-sn-glycerol 3-phosphate <=> Phosphatidate. Phosphatidate + CoA <=> 1-Acyl-sn-glycerol 3-phosphate + Acyl-CoA (R02241, EC 2.3.1.51). Catalysed by 1-acyl-sn-glycerol-3-phosphate acyltransferase: Cpsi_1861, Cpsi_8291.
(3) Phosphatidate <=> 1,2-Diacyl-sn-glycerol. Reaction R02239. No gene is listed for this step.
(4) 1,2-Diacyl-sn-glycerol <=> Triacylglycerol. Reaction R02251. No gene is listed for this step.

[Lipoic acid biosynthesis, plants and bacteria, octanoyl-ACP => dihydrolipoyl-E2/H (module M00881, partly present)]
(1) Octanoyl-[acp] <=> [Lipoyl-carrier protein E2]-N6-octanoyl-L-lysine. Reaction R12427. No gene is listed for this step.
(2) [Lipoyl-carrier protein E2]-N6-octanoyl-L-lysine <=> Enzyme N6-(dihydrolipoyl)lysine. [Lipoyl-carrier protein E2]-N6-octanoyl-L-lysine + [Fe-S] cluster scaffold protein carrying a [4Fe-4S]2+ cluster + 2 S-Adenosyl-L-methionine + 2 Reduced [2Fe-2S] ferredoxin + 8 H+ <=> Enzyme N6-(dihydrolipoyl)lysine + [Fe-S] cluster scaffold protein + 2 Hydrogen sulfide + 4 Fe2+ + 2 L-Methionine + 2 5'-Deoxyadenosine + 2 Oxidized [2Fe-2S] ferredoxin (R12423, EC 2.8.1.8). Catalysed by lipoyl synthase: lipA3 (Cpsi_9201).
(3) From the substrate of step 1: Octanoyl-[acp] <=> [Glycine cleavage system H]-N6-octanoyl-L-lysine. Reaction R12428. No gene is listed for this step.
(4) [Glycine cleavage system H]-N6-octanoyl-L-lysine <=> Dihydrolipoylprotein. [Glycine cleavage system H]-N6-octanoyl-L-lysine + [Fe-S] cluster scaffold protein carrying a [4Fe-4S]2+ cluster + 2 S-Adenosyl-L-methionine + 2 Reduced [2Fe-2S] ferredoxin + 8 H+ <=> Dihydrolipoylprotein + [Fe-S] cluster scaffold protein + 2 Hydrogen sulfide + 4 Fe2+ + 2 L-Methionine + 2 5'-Deoxyadenosine + 2 Oxidized [2Fe-2S] ferredoxin (R12424, EC 2.8.1.8). Catalysed by lipoyl synthase: lipA3.

[Guanine ribonucleotide degradation, GMP => Urate (module M00959, partly present)]
(1) GMP <=> Guanosine. GMP + H2O <=> Guanosine + Orthophosphate (R01227, EC 3.1.3.5). Catalysed by 5'/3'-nucleotidase: Cpsi_5121.
(2) Guanosine <=> Guanine. Guanosine + Orthophosphate <=> Guanine + alpha-D-Ribose 1-phosphate (R02147, EC 2.4.2.1). Catalysed by purine-nucleoside/S-methyl-5'-thioadenosine phosphorylase / adenosine deaminase: Cpsi_4141.
(3) Guanine <=> Xanthine. Reaction R01676. No gene is listed for this step.
(4) Xanthine <=> Urate. Reaction R02103 or R02107. No gene is listed for this step.

[Thiamine salvage pathway, HMP/HET => TMP (module M00899, partly present)]
(1) 5-(2-Hydroxyethyl)-4-methylthiazole <=> 4-Methyl-5-(2-phosphooxyethyl)thiazole. ATP + 5-(2-Hydroxyethyl)-4-methylthiazole <=> ADP + 4-Methyl-5-(2-phosphooxyethyl)thiazole (R04448, EC 2.7.1.50). Catalysed by hydroxyethylthiazole kinase: thiM (Cpsi_2171).
(2) New starting compound: 4-Amino-5-hydroxymethyl-2-methylpyrimidine <=> 4-Amino-2-methyl-5-(phosphooxymethyl)pyrimidine. Reaction R03471. No gene is listed for this step.
(3) 4-Amino-2-methyl-5-(phosphooxymethyl)pyrimidine <=> 4-Amino-5-hydroxymethyl-2-methylpyrimidine diphosphate. Reaction R04509. No gene is listed for this step.
(4) 4-Amino-5-hydroxymethyl-2-methylpyrimidine diphosphate + 4-Methyl-5-(2-phosphooxyethyl)thiazole <=> Thiamin monophosphate. 4-Amino-5-hydroxymethyl-2-methylpyrimidine diphosphate + 4-Methyl-5-(2-phosphooxyethyl)thiazole <=> Diphosphate + Thiamin monophosphate (R03223, EC 2.5.1.3). Catalysed by thiamine-phosphate pyrophosphorylase: thiE (Cpsi_2161).

[Further reactions]
5'-Methylthioadenosine <=> S-Methyl-5-thio-D-ribose 1-phosphate. 5'-Methylthioadenosine + Orthophosphate <=> Adenine + S-Methyl-5-thio-D-ribose 1-phosphate (R01402, EC 2.4.2.28). Catalysed by purine-nucleoside/S-methyl-5'-thioadenosine phosphorylase / adenosine deaminase: Cpsi_4141.
trans-Anhydromevalonate 5-phosphate <=> Isopentenyl phosphate. trans-Anhydromevalonate 5-phosphate <=> Isopentenyl phosphate + CO2 (R12895, EC 4.1.1.126). Catalysed by flavin prenyltransferase: Cpsi_5091.
D-Fructose 6-phosphate <=> D-Fructose 1,6-bisphosphate. ATP + D-Fructose 6-phosphate <=> ADP + D-Fructose 1,6-bisphosphate (R00756, EC 2.7.1.11). Catalysed by 6-phosphofructokinase 1: Cpsi_5931.
Glycine <=> Ammonia. Glycine + Tetrahydrofolate + NAD+ <=> 5,10-Methylenetetrahydrofolate + Ammonia + CO2 + NADH + H+ (R01221, EC 1.4.1.27). Catalysed by dihydrolipoyl dehydrogenase: pdhD; glycine cleavage system H protein: Cpsi_3541.
4-Amino-5-hydroxymethyl-2-methylpyrimidine diphosphate + 2-(2-Carboxy-4-methylthiazol-5-yl)ethyl phosphate <=> Thiamin monophosphate. 4-Amino-5-hydroxymethyl-2-methylpyrimidine diphosphate + 2-(2-Carboxy-4-methylthiazol-5-yl)ethyl phosphate <=> Thiamin monophosphate + Diphosphate + CO2 (R10712, EC 2.5.1.3). Catalysed by thiamine-phosphate pyrophosphorylase: thiE.
Demethylmenaquinol <=> Menaquinol. Demethylmenaquinol + S-Adenosyl-L-methionine <=> Menaquinol + S-Adenosyl-L-homocysteine (R09736, EC 2.1.1.163). Catalysed by demethylmenaquinone methyltransferase / 2-methoxy-6-polyprenyl-1,4-benzoquinol methylase: Cpsi_2411.
4-Hydroxybenzoate + all-trans-Polyprenyl diphosphate <=> 4-Hydroxy-3-polyprenylbenzoate. all-trans-Polyprenyl diphosphate + 4-Hydroxybenzoate <=> 4-Hydroxy-3-polyprenylbenzoate + Diphosphate (R05000, EC 2.5.1.39). Catalysed by 4-hydroxybenzoate polyprenyltransferase: Cpsi_5081.
4-Hydroxy-3-polyprenylbenzoate <=> 2-Polyprenylphenol. 2-Polyprenylphenol + CO2 <=> 4-Hydroxy-3-polyprenylbenzoate (R04985, EC 4.1.1.98). Catalysed by flavin prenyltransferase: Cpsi_5091.
2-Methoxy-6-all-trans-polyprenyl-1,4-benzoquinol <=> 5-Methoxy-2-methyl-3-(all-trans-polyprenyl)benzene-1,4-diol. S-Adenosyl-L-methionine + 2-Methoxy-6-all-trans-polyprenyl-1,4-benzoquinol <=> S-Adenosyl-L-homocysteine + 5-Methoxy-2-methyl-3-(all-trans-polyprenyl)benzene-1,4-diol (R09737, EC 2.1.1.201). Catalysed by demethylmenaquinone methyltransferase / 2-methoxy-6-polyprenyl-1,4-benzoquinol methylase: Cpsi_2411.
4-Methyl-2-oxopentanoate + Thiamin diphosphate <=> 3-Methyl-1-hydroxybutyl-ThPP + CO2 (R07601, EC 1.2.4.4). Catalysed by 2-oxoisovalerate dehydrogenase E1 component: Cpsi_3261.
3-Methyl-1-hydroxybutyl-ThPP + Enzyme N6-(lipoyl)lysine <=> [Dihydrolipoyllysine-residue (2-methylpropanoyl)transferase] S-(3-methylbutanoyl)dihydrolipoyllysine + Thiamin diphosphate (R07602, EC 1.2.4.4). Catalysed by 2-oxoisovalerate dehydrogenase E1 component: Cpsi_3261.
D-Mannose 6-phosphate <=> D-Mannose 1-phosphate (R01818, EC 5.4.2.8). Catalysed by phosphomannomutase: Cpsi_3401.
Oxaloacetate <=> L-Aspartate. L-Aspartate + 2-Oxoglutarate <=> Oxaloacetate + L-Glutamate (R00355, EC 2.6.1.1). Catalysed by aspartate aminotransferase: Cpsi_0111.
Anthraniloyl-CoA <=> 2-Methylquinolin-4-ol. Anthraniloyl-CoA + 2 Malonyl-CoA <=> 2-Methylquinolin-4-ol + 3 CO2 + 3 CoA (R12049, EC 2.3.1.-). Catalysed by acyl carrier protein: acpP (Cpsi_4791).
